Fatty acid elongation in Sinorhizobium meliloti 2011
Subsystem of Path2Models BMID000000142806, a genome-scale metabolic model of Sinorhizobium meliloti 2011. It holds 14 reactions and 12 genes.
The model assigns no subsystems; reactions are grouped by the KEGG pathway of their KEGG reaction, so a group may be only a fragment of its pathway. Arrows are two-way because the pipeline did not curate directions.

1. butanoyl-CoA:acetyl-CoA C-butanoyltransferase (MNXR343_i), EC 2.3.1.155, 2.3.1.16, 2.3.1.9
   CoA + 3-oxohexanoyl-CoA ⇌ acetyl-CoA(4-) + butanoyl-CoA  (intracellular)
   Genes: SM2011_a1450 or SM2011_c00262 or SM2011_c00966 or SM2011_c02228 or SM2011_c03879

2. (S)-hydroxyhexanoyl-CoA:NAD+ oxidoreductase (MNXR2901_i), EC 1.1.1.211, 1.1.1.35
   H(+) + NADH(2-) + 3-oxohexanoyl-CoA ⇌ (S)-3-hydroxyhexanoyl-CoA + NAD(+)  (intracellular)
   Genes: SM2011_c02227

3. (S)-Hydroxyhexanoyl-CoA hydro-lyase (MNXR1866_i), EC 4.2.1.-, 4.2.1.17, 4.2.1.74
   H2O + trans-hex-2-enoyl-CoA ⇌ (S)-3-hydroxyhexanoyl-CoA  (intracellular)
   Genes: SM2011_b20752 or SM2011_c01153 or SM2011_c02227

4. (S)-hydroxyoctanoyl-CoA:NAD+ oxidoreductase (MNXR2902_i), EC 1.1.1.211, 1.1.1.35
   H(+) + NADH(2-) + 3-oxooctanoyl-CoA ⇌ (S)-3-hydroxyoctanoyl-CoA + NAD(+)  (intracellular)
   Genes: SM2011_c02227

5. (S)-Hydroxyoctanoyl-CoA hydro-lyase (MNXR1867_i), EC 4.2.1.17, 4.2.1.74
   H2O + trans-oct-2-enoyl-CoA ⇌ (S)-3-hydroxyoctanoyl-CoA  (intracellular)
   Genes: SM2011_b20752 or SM2011_c01153 or SM2011_c02227

6. (S)-hydroxydecanoyl-CoA:NAD+ oxidoreductase (MNXR2903_i), EC 1.1.1.211, 1.1.1.35
   H(+) + NADH(2-) + 3-oxodecanoyl-CoA ⇌ (S)-3-hydroxydecanoyl-CoA + NAD(+)  (intracellular)
   Genes: SM2011_c02227

7. (S)-Hydroxydecanoyl-CoA hydro-lyase (MNXR1868_i), EC 4.2.1.17, 4.2.1.74
   H2O + trans-dec-2-enoyl-CoA ⇌ (S)-3-hydroxydecanoyl-CoA  (intracellular)
   Genes: SM2011_b20752 or SM2011_c01153 or SM2011_c02227

8. (S)-3-hydroxydodecanoyl-CoA:NAD+ oxidoreductase (MNXR2904_i), EC 1.1.1.211, 1.1.1.35
   H(+) + NADH(2-) + 3-oxolauroyl-CoA ⇌ (S)-3-hydroxylauroyl-CoA + NAD(+)  (intracellular)
   Genes: SM2011_c02227

9. (S)-3-Hydroxydodecanoyl-CoA hydro-lyase (MNXR1869_i), EC 4.2.1.17, 4.2.1.74
   H2O + trans-dodec-2-enoyl-CoA(4-) ⇌ (S)-3-hydroxylauroyl-CoA  (intracellular)
   Genes: SM2011_b20752 or SM2011_c01153 or SM2011_c02227

10. (S)-3-Hydroxytetradecanoyl-CoA:NAD+ oxidoreductase (MNXR2905_i), EC 1.1.1.211, 1.1.1.35
   H(+) + NADH(2-) + 3-oxotetradecanoyl-CoA ⇌ (S)-3-hydroxytetradecanoyl-CoA + NAD(+)  (intracellular)
   Genes: SM2011_c02227

11. (S)-3-Hydroxytetradecanoyl-CoA hydro-lyase (MNXR1870_i), EC 4.2.1.17, 4.2.1.74
   H2O + trans-tetradec-2-enoyl-CoA ⇌ (S)-3-hydroxytetradecanoyl-CoA  (intracellular)
   Genes: SM2011_b20752 or SM2011_c01153 or SM2011_c02227

12. (S)-3-Hydroxyhexadecanoyl-CoA:NAD+ oxidoreductase (MNXR2906_i), EC 1.1.1.211, 1.1.1.35
   H(+) + NADH(2-) + 3-oxopalmitoyl-CoA(4-) ⇌ NAD(+) + (S)-3-hydroxypalmitoyl-CoA  (intracellular)
   Genes: SM2011_c02227

13. (S)-3-Hydroxyhexadecanoyl-CoA hydro-lyase (MNXR1871_i), EC 4.2.1.17, 4.2.1.74
   H2O + (E)-hexadec-2-enoyl-CoA ⇌ (S)-3-hydroxypalmitoyl-CoA  (intracellular)
   Genes: SM2011_b20752 or SM2011_c01153 or SM2011_c02227

14. Palmitoyl-CoA hydrolase (MNXR1988_i), EC 3.1.2.2, 3.1.2.22
   H2O + palmitoyl-CoA ⇌ H(+) + palmitate + CoA  (intracellular)
   Genes: SM2011_c04228 or SM2011_c03805 or SM2011_c03836 or SM2011_c02162